546275.3 (emmamglass/ProbioticsAndWomensHealth): Nitrogen metabolism
Organism: Fusobacterium periodonticum ATCC 33693
5 reactions and 8 genes.
The model file names no subsystems; reactions are grouped by the subsystem or pathway that their identifiers have in BiGG, VMH, KEGG or MetaCyc, so a group may be only a fragment of its pathway.
Gene identifiers with a prefix, such as fpd:CTM68_01195, appear to be sequence matches in KEGG and can belong to other species.

- Carbamate + ATP <=> ADP + Carbamoylphosphate in the cytosol. ATP:carbamate phosphotransferase (EC 2.7.2.2), encoded by fpd:CTM68_01195 or fpei:C4N17_05595.
- Ethylnitronate + O2 + H+ + FMNH2 <=> Nitrite + H2O + FMN + Acetaldehyde in the cytosol. ethylnitronate:oxygen 2-oxidoreductase (nitrite-forming) (EC 1.13.12.16), encoded by amic:Ami3637_09295 or fpei:C4N17_00015.
- 3 NADH + 4 H+ + Nitrite => NH4OH + H2O + 3 NAD in the cytosol. ammonium-hydroxide:NADP+ oxidoreductase (EC 1.7.1.4), encoded by ddh:Desde_2608.
- Hydroxylamine + NADH + 2 H+ => H2O + NAD + NH3 in the cytosol. Hydroxylamine Reductase (Nadh) (EC 1.7.1.10, 1.7.99.1), encoded by fhw:RN87_06320 or cbac:JI75_07490.
- N2 + 16 H2O + 16 ATP + 8 Reducedferredoxin <=> H2 + 16 ADP + 16 Phosphate + 2 NH3 + 6 H+ + 8 Oxidizedferredoxin in the cytosol. reduced ferredoxin:dinitrogen oxidoreductase (ATP-hydrolysing) (EC 1.18.6.1), encoded by chd:Calhy_2145.

Genes: fpd:CTM68_01195, fpei:C4N17_05595, amic:Ami3637_09295, fpei:C4N17_00015, ddh:Desde_2608, fhw:RN87_06320, cbac:JI75_07490, chd:Calhy_2145